AGORA2 Bacteroides uniformis CL03T00C23: Fructose and mannose metabolism
Organism: Bacteroides uniformis CL03T00C23
22 reactions and 41 genes.

reaction | equation | compartment | EC | gene rule | PMID
ALLULPE: Allulose 6-phosphate epimerase | Allulose 6-phosphate <=> D-Fructose 6-phosphate | cytosol | 5.1.3, 5.1.3.- | HMPREF1072_RS19585 | -
ADP1P: ADP:D-fructose-6-phosphate 1-phosphotransferase | ADP + D-Fructose 6-phosphate <=> AMP + D-Fructose 1,6-bisphosphate + H+ | cytosol | - | WP_005835391.1 or WP_005832412.1 or HMPREF1072_RS11690 or HMPREF1072_RS08220 or HMPREF1072_RS01050 | -
MAN6PI: Mannose-6-Phosphate Isomerase | D-Mannose 6-phosphate <=> D-Fructose 6-phosphate | cytosol | 5.3.1.8 | WP_005836045.1 or HMPREF1072_RS14570 | -
ETLPT: ATP:erythritol 4-phosphotransferase | ATP + Erythritol <=> ADP + D-Erythritol 4-phosphate | cytosol | - | HMPREF1072_RS08885 or QWU49_RS02760 | -
FBP26: Fructose-2, 6-Bisphosphate 2-Phosphatase | beta-D-fructofuranose 2,6-bisphosphate(4-) + H2O => D-Fructose 6-phosphate + phosphate | cytosol | 3.1.3.46 | HMPREF1072_RS09550 or HMPREF1072_RS14820 or HMPREF1072_RS09545 or WP_005834787.1 | -
HEX4: Hexokinase (D-Mannose:ATP) | ATP + D-Mannose => ADP + H+ + D-Mannose 6-phosphate | cytosol | 2.7.1.1, 2.7.1.7 | - | -
PMANM: Phosphomannomutase | D-Mannose 1-phosphate <=> D-Mannose 6-phosphate | cytosol | 5.4.2.8 | HMPREF1072_RS04030 | -
MAN1PT: mannose-1-phosphate guanylyltransferase | GTP + H+ + D-Mannose 1-phosphate => GDP-alpha-D-mannose(2-) + Diphosphate | cytosol | 2.7.7.13 | QWU49_RS05990 or QWU49_RS05990 | -
GMAND: GDP-D-Mannose Dehydratase | GDP-alpha-D-mannose(2-) => GDP-4-dehydro-6-deoxy-alpha-D-mannose(2-) + H2O | cytosol | 4.2.1.47 | WP_005836261.1 or HMPREF1072_RS15555 | -
GFUCS: GDP-L-Fucose Synthase | GDP-4-dehydro-6-deoxy-alpha-D-mannose(2-) + H+ + NADPH => GDP-L-fucose(2-) + NADP+ | cytosol | 1.1.1.271 | HMPREF1072_RS15550 | -
MAN1PT2: Mannose-1-Phosphate Guanylyltransferase (GDP) | GDP + H+ + D-Mannose 1-phosphate => GDP-alpha-D-mannose(2-) + phosphate | cytosol | 2.7.7.22 | HMPREF1072_RS05480 or HMPREF1072_RS05480 | -
MANA4: Alpha-galactosidase (EC 3.2.1.22) | H2O + mannotriose (beta-1,4) <=> D-Galactose + Melibiose | cytosol | 3.2.1.22 | HMPREF1072_RS11745 or HMPREF1072_RS04290 or HMPREF1072_RS15685 or WP_005835417.1 or WP_034523109.1 | -
PSICSE: D-psicose 3-epimerase | D-Psicose <=> D-Fructose | cytosol | - | - | -
HEX7: Hexokinase (D-Fructose:ATP) | ATP + D-Fructose => ADP + D-Fructose 6-phosphate + H+ | cytosol | 2.7.1.1, 2.7.1.4 | - | -
KHK: Ketohexokinase | ATP + D-Fructose => ADP + D-Fructose 1-phosphate + H+ | cytosol | 2.7.1.3 | coaW | -
FBA2: D-Fructose 1-Phosphate D-Glyceraldehyde-3-Phosphate-Lyase | D-Fructose 1-phosphate <=> Dihydroxyacetone phosphate + D-Glyceraldehyde | cytosol | 4.1.2.13 | HMPREF1072_RS14075 | -
RMPA: Rhamnulose-1-phosphate aldolase | L-Rhamnulose 1-phosphate <=> Dihydroxyacetone phosphate + (S)-lactaldehyde | cytosol | 4.1.2.19 | rhaD or HMPREF1072_RS09465 | -
TRIOK: Triokinase | ATP + D-Glyceraldehyde => ADP + Glyceraldehyde 3-phosphate + H+ | cytosol | 2.7.1.28 | WP_005836320.1 or HMPREF1072_RS15760 | -
XYLI2: xylose isomerase | D-glucose <=> D-Fructose | cytosol | 5.3.1.5 | (HMPREF1072_RS18740 or xylA) or (QWU49_RS19025 or HMPREF1072_RS03560) | -
RMI: L-rhamnose isomerase | L-Rhamnose <=> L-Rhamnulose | cytosol | 5.3.1.14 | (HMPREF1072_RS09455 or WP_005834780.1) or (HMPREF1072_RS09455 or WP_005834780.1) | -
RMK: rhamnulokinase | ATP + L-Rhamnulose => ADP + H+ + L-Rhamnulose 1-phosphate | cytosol | 2.7.1.5 | QWU49_RS02265 or HMPREF1072_RS09450 | -
SCALDOR: salicylaldehyde:NAD+ oxidoreductase | H2O + NAD+ + Salicylaldehyde <=> 2 H+ + NADH + Salicylic acid, o-Hydroxybenzoic acid | cytosol | - | HMPREF1072_RS09055 or WP_005834698.1 | -

Genes: WP_005835391.1, WP_005832412.1, HMPREF1072_RS11690, HMPREF1072_RS08220, HMPREF1072_RS01050, HMPREF1072_RS19585, HMPREF1072_RS08885, QWU49_RS02760, HMPREF1072_RS14075, HMPREF1072_RS09550, HMPREF1072_RS14820, HMPREF1072_RS09545, WP_005834787.1, HMPREF1072_RS15550, WP_005836261.1, HMPREF1072_RS15555, coaW, QWU49_RS05990, HMPREF1072_RS05480, WP_005836045.1, HMPREF1072_RS14570, HMPREF1072_RS11745, HMPREF1072_RS04290, HMPREF1072_RS15685, WP_005835417.1, WP_034523109.1, HMPREF1072_RS04030, HMPREF1072_RS09455, WP_005834780.1, QWU49_RS02265, HMPREF1072_RS09450, rhaD, HMPREF1072_RS09465, HMPREF1072_RS09055, WP_005834698.1, WP_005836320.1, HMPREF1072_RS15760, HMPREF1072_RS18740, xylA, QWU49_RS19025, HMPREF1072_RS03560